One subsystem of Path2Models BMID000000141478, a genome-scale metabolic model of Acinetobacter baumannii (strain ATCC 17978 / NCDC KC 755): 1 reaction and 5 genes.
The model assigns no subsystems; reactions are grouped by the KEGG pathway of their KEGG reaction, so a group may be only a fragment of its pathway. Arrows are two-way because the pipeline did not curate directions.

reaction | equation | compartment | EC | gene rule | PMID
Acetyl-CoA:carbon-dioxide ligase (ADP-forming) | H(+) + malonyl-CoA(5-) + ADP + phosphate ⇌ acetyl-CoA(4-) + ATP + bicarbonate | intracellular | 6.4.1.2 | A1S_0608 or A1S_2010 or A1S_2011 or A1S_2869 or A1S_1270 | -

Genes: A1S_0608, A1S_2010, A1S_2011, A1S_2869, A1S_1270

Subsystem: Aflatoxin biosynthesis